Path2Models BMID000000142525: D-Glutamine and D-glutamate metabolism
Organism: Listeria monocytogenes ATCC 19117
6 reactions and 8 genes.
The model assigns no subsystems; reactions are grouped by the KEGG pathway of their KEGG reaction, so a group may be only a fragment of its pathway. Arrows are two-way because the pipeline did not curate directions.

reaction | equation | compartment | EC | gene rule | PMID
MNXR5205_i: UDP-N-acetylmuramoyl-L-alanine:D-glutamate ligase(ADP-forming) | H(+) + ADP + phosphate + UDP-N-acetylmuramoyl-L-alanyl-D-glutamate(4-) <-> UDP-N-acetylmuramoyl-L-alaninate(3-) + ATP + D-glutamate | intracellular | 6.3.2.9 | LMOATCC19117_2056 | -
MNXR31606_i: glutamate racemase | L-glutamate <-> D-glutamate | intracellular | 5.1.1.3 | LMOATCC19117_1237 | -
MNXR55986_i: UDP-N-acetylmuramate:L-alanine ligase (ADP-forming) | H(+) + UDP-N-acetylmuramoyl-L-alaninate(3-) + ADP + phosphate <-> ATP + L-alanine zwitterion + UDP-N-acetyl-alpha-D-muramate | intracellular | 6.3.2.8 | LMOATCC19117_1616 | -
MNXR32746_i: L-Glutamine amidohydrolase | H2O + L-glutamine zwitterion <-> NH4(+) + L-glutamate | intracellular | 1.4.1.13, 1.4.7.1, 3.5.1.2, 3.5.1.38, 4.3.3.6, 6.3.5.4, 6.3.5.5 | LMOATCC19117_1307 | -
MNXR33333_i: L-Glutamate:NADP+ oxidoreductase (deaminating) | H2O + NADP(+) + L-glutamate <-> H(+) + NH4(+) + 2-oxoglutarate + NADPH | intracellular | 1.4.1.13, 1.4.1.2, 1.4.1.3, 1.4.1.4 | LMOATCC19117_0590 or LMOATCC19117_1748 or LMOATCC19117_1749 or LMOATCC19117_1915 | -
MNXR32818_i: L-glutamate:NAD+ oxidoreductase (deaminating) | H2O + NAD(+) + L-glutamate <-> H(+) + NADH(2-) + NH4(+) + 2-oxoglutarate | intracellular | 1.4.1.2, 1.4.1.3, 1.4.1.4 | LMOATCC19117_0590 or LMOATCC19117_1748 or LMOATCC19117_1749 or LMOATCC19117_1915 | -